Pathway: Degradation of aromatic compounds - Acinetobacter suaedae
KEGG pathway asue01220
Organism: Acinetobacter suaedae (Prokaryotes > Bacteria > other Gammaproteobacteria > Acinetobacter)
Derived from the reference map by orthology, which does not show that the pathway is active here.
Only part of this genome's gene assignments is listed here.
Class: Pathway map

[Reactions]
2-Oxo-2,3-dihydrofuran-5-acetate => 3-Oxoadipate. 2-Oxo-2,3-dihydrofuran-5-acetate + H2O <=> 3-Oxoadipate (R02991, EC 3.1.1.24). Catalysed by 3-oxoadipate enol-lactonase: pcaD (F2A31_06060).
3,4-Dihydroxybenzoate => 3-Carboxy-cis,cis-muconate. 3,4-Dihydroxybenzoate + Oxygen <=> 3-Carboxy-cis,cis-muconate (R01631, EC 1.13.11.3). Catalysed by protocatechuate 3,4-dioxygenase, alpha subunit: pcaG (F2A31_06080); protocatechuate 3,4-dioxygenase, beta subunit: pcaH (F2A31_06075).
3-Carboxy-cis,cis-muconate => 2-Carboxy-2,5-dihydro-5-oxofuran-2-acetate. 2-Carboxy-2,5-dihydro-5-oxofuran-2-acetate <=> 3-Carboxy-cis,cis-muconate (R03307, EC 5.5.1.2). Catalysed by 3-carboxy-cis,cis-muconate cycloisomerase: pcaB (F2A31_06055).
4-Hydroxybenzoate => 3,4-Dihydroxybenzoate. 4-Hydroxybenzoate + Oxygen + NADPH + H+ <=> 3,4-Dihydroxybenzoate + NADP+ + H2O (R01298, EC 1.14.13.2). Catalysed by p-hydroxybenzoate 3-monooxygenase: pobA (F2A31_10950).
